Reactions with no subsystem in an organism or community that the file does not name (part 145 of 226)
Subsystem of Universal-model-MNXref-all (YunliEricHsieh/IMIC), a genome-scale metabolic model of an organism or community that the file does not name. It holds 64337 reactions.

40096. MNXR179456_c
   N(6)-dimethylallyladenine <-> trans-zeatin  (cytosol)

40097. MNXR165555_c
   H(+) + trans-zeatin + NADPH <-> NADP(+) + dihydrozeatin  (cytosol)

40098. MNXR150889_c
   nicotinamide + 2'-phospho-cyclic ADP-ribose <-> NADP(+)  (cytosol)

40099. MNXR150937_c
   H(+) + Mycinamicin V + O2 + NADPH <-> NADP(+) + Mycinamicin II + H2O  (cytosol)

40100. MNXR150938_c
   2 H(+) + Mycinamicin V + O2 + NADPH <-> NADP(+) + mycinamicin II + H2O  (cytosol)

40101. MNXR150939_c
   mycinamicin IV + O2 + NADPH <-> NADP(+) + Mycinamicin I + H2O  (cytosol)

40102. MNXR150940_c
   H(+) + mycinamicin IV + O2 + NADPH <-> NADP(+) + mycinamicin I + H2O  (cytosol)

40103. MNXR151009_c
   H(+) + 3-oxo-5beta-cholan-24-oate + NADPH <-> NADP(+) + lithocholate  (cytosol)

40104. MNXR151035_c
   3 H(+) + geranylgeranyl bacteriochlorophyllide a + 3 NADPH <-> 3 NADP(+) + bacteriochlorophyll a  (cytosol)

40105. MNXR151069_c
   H(+) + (2R,3R)-Dihydroflavonol + NADPH <-> NADP(+) + (2R,3S,4S)-Leucoanthocyanidin  (cytosol)

40106. MNXR151216_c
   4 H(+) + 3 O2 + 3 NADPH + Mg-protoporphyrin IX 13-monomethyl ester <-> 3 NADP(+) + 2,4-divinyl protochlorophyllide a + 5 H2O  (cytosol)

40107. MNXR151222_c
   5 H(+) + 3-oxotetracosanoyl-CoA + NADPH <-> 3-hydroxytetracosanoyl-CoA + NADP(+)  (cytosol)

40108. MNXR158613_c
   5 H(+) + NADH + 3-oxotetracosanoyl-CoA <-> 3-hydroxytetracosanoyl-CoA + NAD(+)  (cytosol)

40109. MNXR150714_c
   H(+) + NADH + androst-5-ene-3,17-dione <-> 3beta-hydroxyandrost-5-en-17-one + NAD(+)  (cytosol)

40110. MNXR151506_c
   H(+) + androst-4-ene-3,17-dione + NADPH <-> NADP(+) + 3beta-hydroxyandrost-5-en-17-one  (cytosol)

40111. MNXR151223_c
   H(+) + 3-oxotetracosanoyl-CoA + NADPH <-> NADP(+) + (3R)-hydroxytetracosanoyl-CoA  (cytosol)

40112. MNXR151281_c
   NADP(+) + bacteriochlorophyll b <-> tetrahydrogeranylgeranyl bacteriochlorophyllide b + NADPH  (cytosol)

40113. MNXR151282_c
   NADP(+) + tetrahydrogeranylgeranyl bacteriochlorophyllide b <-> dihydrogeranylgeranyl bacteriochlorophyllide b + NADPH  (cytosol)

40114. MNXR151296_c
   H(+) + 3-deoxycapsidiol + O2 + NADPH <-> NADP(+) + capsidiol + H2O  (cytosol)

40115. MNXR151298_c
   H(+) + O2 + NADPH + 1-deoxycapsidiol <-> NADP(+) + capsidiol + H2O  (cytosol)

40116. MNXR151308_c
   divinyl chlorophyllide a + NADP(+) <-> H(+) + NADPH + 2,4-divinyl protochlorophyllide a  (cytosol)

40117. MNXR151873_c
   protochlorophyllide <-> 2,4-divinyl protochlorophyllide a  (cytosol)

40118. MNXR151310_c
   divinyl chlorophyllide a + NADP(+) <-> 2 H(+) + NADPH + Divinylprotochlorophyllide  (cytosol)

40119. MNXR151874_c
   Protochlorophyllide <-> Divinylprotochlorophyllide  (cytosol)

40120. MNXR177326_c
   NADP(+) + Divinylprotochlorophyllide <-> NADPH + 13(1)-Oxo-Mg-protoporphyrin IX 13-monomethyl ester  (cytosol)

40121. MNXR179466_c
   NADP(+) + 13(1)-Oxo-Mg-protoporphyrin IX 13-monomethyl ester <-> O2 + NADPH + 13(1)-Hydroxy-Mg-protoporphyrin IX 13-monomethyl ester  (cytosol)

40122. MNXR179465_c
   NADP(+) + 13(1)-Hydroxy-Mg-protoporphyrin IX 13-monomethyl ester <-> O2 + NADPH + Mg-Protoporphyrin IX 13-monomethyl ester  (cytosol)

40123. MNXR180935_c
   Magnesium protoporphyrin IX monomethyl ester + O2 + NADPH <-> NADP(+) + 13(1)-Hydroxy-Mg-protoporphyrin IX 13-monomethyl ester + H2O  (cytosol)

40124. MNXR151331_c
   NADP(+) + abieta-7,13-dien-18-oate + 2 H2O <-> abieta-7,13-dien-18-al + O2 + NADPH  (cytosol)

40125. MNXR163659_c
   [Reduced NADPH---hemoprotein reductase] + abieta-7,13-dien-18-al + O2 <-> [Oxidized NADPH---hemoprotein reductase] + abieta-7,13-dien-18-oate + H2O  (cytosol)

40126. MNXR163456_c
   (R)-mandelonitrile + [Oxidized NADPH---hemoprotein reductase] + 2 H2O <-> (E)-phenylacetaldehyde oxime + [Reduced NADPH---hemoprotein reductase] + O2  (cytosol)

40127. MNXR163461_c
   1-aci-nitro-2-(phenyl)ethane + [Oxidized NADPH---hemoprotein reductase] + H2O <-> (E)-phenylacetaldehyde oxime + [Reduced NADPH---hemoprotein reductase] + O2  (cytosol)

40128. MNXR191829_c
   (E)-phenylacetaldehyde oxime + CO2 + 2 NADP(+) + 3 H2O <-> 2 H(+) + 2 O2 + 2 NADPH + L-phenylalanine  (cytosol)

40129. MNXR134225_c
   2-phenylacetamide <-> L-phenylalanine  (cytosol)

40130. MNXR145999_c
   diphosphate + AMP + L-Phenylalanyl-tRNA(Phe) <-> ATP + L-phenylalanine + a tRNAPhe  (cytosol)

40131. MNXR146000_c
   diphosphate + AMP + L-Phenylalanyl-tRNA(Phe) <-> ATP + L-phenylalanine + a tRNAPhe  (cytosol)

40132. MNXR146001_c
   diphosphate + AMP + L-Phenylalanyl-tRNA(Phe) <-> ATP + L-phenylalanine + a tRNAPhe  (cytosol)

40133. MNXR147039_c
   CO2 + 2-phenylacetamide <-> O2 + L-phenylalanine  (cytosol)

40134. MNXR147040_c
   CO2 + 2-phenylacetamide + H2O <-> O2 + L-phenylalanine  (cytosol)

40135. MNXR150265_c
   3,4-dihydroxybenzaldehyde <-> L-phenylalanine  (cytosol)

40136. MNXR152297_c
   (6R)-L-erythro-5,6,7,8-tetrahydrobiopterin + O2 + L-phenylalanine <-> (6R)-L-erythro-6,7-dihydrobiopterin + L-tyrosine + H2O  (cytosol)

40137. MNXR152294_c
   (6R)-L-erythro-5,6,7,8-tetrahydrobiopterin + NADP(+) <-> H(+) + (6R)-L-erythro-6,7-dihydrobiopterin + NADPH  (cytosol)

40138. MNXR152299_c
   (6R)-L-erythro-5,6,7,8-tetrahydrobiopterin + O2 + L-tryptophan <-> (6R)-L-erythro-6,7-dihydrobiopterin + 5-hydroxy-L-tryptophan + H2O  (cytosol)

40139. MNXR158939_c
   4a-Hydroxytetrahydrobiopterin <-> (6R)-L-erythro-6,7-dihydrobiopterin + H2O  (cytosol)

40140. MNXR163342_c
   5,6,7,8-tetrahydrobiopterin + O2 + L-tryptophan <-> (6R)-L-erythro-6,7-dihydrobiopterin + 5-hydroxytryptophan + H2O  (cytosol)

40141. MNXR163480_c
   L-erythro-7,8-dihydrobiopterin <-> (6R)-L-erythro-6,7-dihydrobiopterin  (cytosol)

40142. MNXR167155_c
   (6R)-L-erythro-5,6,7,8-tetrahydrobiopterin + 1-O-(1,2-saturated-alkyl)-sn-glycerol + O2 <-> a 1-(1-hydroxyalkyl)-sn-glycerol + (6R)-L-erythro-6,7-dihydrobiopterin + H2O  (cytosol)

40143. MNXR175489_c
   a 1-(1-hydroxyalkyl)-sn-glycerol + L-erythro-7,8-dihydrobiopterin + H2O <-> (6R)-5,6,7,8-tetrahydrobiopterin + 1-O-alkyl-sn-glycerol + O2  (cytosol)

40144. MNXR173904_c
   2 H(+) + L-erythro-biopterin + 2 NADPH <-> 2 NADP(+) + (6R)-5,6,7,8-tetrahydrobiopterin  (cytosol)

40145. MNXR151333_c
   dehydroabietate + NADP(+) + 2 H2O <-> dehydroabietadienal + O2 + NADPH  (cytosol)

40146. MNXR166475_c
   2 H(+) + dehydroabietate + NADPH <-> NADP(+) + dehydroabietadienal + H2O  (cytosol)

40147. MNXR151335_c
   NADP(+) + isopimarate + 2 H2O <-> isopimara-7,15-dienal + O2 + NADPH  (cytosol)

40148. MNXR112553_c
   isopimara-7,15-dienal <-> isopimara-7,15-dienol  (cytosol)

40149. MNXR112552_c
   isopimara-7,15-diene <-> isopimara-7,15-dienol  (cytosol)

40150. MNXR112554_c
   isopimara-7,15-dienal <-> isopimarate  (cytosol)

40151. MNXR166474_c
   2 H(+) + NADPH + isopimarate <-> NADP(+) + isopimara-7,15-dienal + H2O  (cytosol)

40152. MNXR151371_c
   NADP(+) + protochlorophyllide a <-> NADPH + 3,8-divinyl protochlorophyllide a  (cytosol)

40153. MNXR151380_c
   NADP(+) + zymosterol <-> zymosterol intermediate 2 + NADPH  (cytosol)

40154. MNXR137204_c
   CO2 + zymosterol intermediate 2 <-> Zymosterol intermediate 1  (cytosol)

40155. MNXR137202_c
   4alpha-methylzymosterol + 3 O2 <-> Zymosterol intermediate 1  (cytosol)

40156. MNXR153125_c
   NADH + CO2 + zymosterone <-> NAD(+) + Zymosterol intermediate 1  (cytosol)

40157. MNXR150884_c
   nicotinamide + cyclic ADP-ribose <-> NAD(+)  (cytosol)

40158. MNXR151083_c
   2 H(+) + NADH + (2Z,4E)-2-aminomuconate <-> (2Z,4E)-2-amino-6-oxohexa-2,4-dienoate + NAD(+) + H2O  (cytosol)

40159. MNXR116488_c
   picolinic acid + H2O <-> (2Z,4E)-2-amino-6-oxohexa-2,4-dienoate  (cytosol)

40160. MNXR145918_c
   CO2 + (2Z,4E)-2-amino-6-oxohexa-2,4-dienoate <-> H(+) + 2-amino-3-carboxymuconate-6-semialdehyde  (cytosol)

40161. MNXR146201_c
   H(+) + quinolinate + H2O <-> 2-amino-3-carboxymuconate-6-semialdehyde  (cytosol)

40162. MNXR151080_c
   2-amino-3-carboxymuconate-6-semialdehyde <-> 3-hydroxyanthranilate + O2  (cytosol)

40163. MNXR107652_c
   6-imino-5-oxocyclohexa-1,3-dienecarboxylate + H2O2 <-> 3-hydroxyanthranilate + O2  (cytosol)

40164. MNXR107654_c
   2-aminophenol + CO2 <-> H(+) + 3-hydroxyanthranilate  (cytosol)

40165. MNXR134324_c
   2 H(+) + 2 3-hydroxyanthranilate + 3 O2 <-> Cinnavalininate + 3 H2O2  (cytosol)

40166. MNXR135178_c
   Cinnavalininate + 2 H2O2 <-> 2 3-hydroxyanthranilate + 2 O2  (cytosol)

40167. MNXR151079_c
   (2Z,4Z)-2-amino-3-carboxymuconate 6-semialdehyde <-> 3-hydroxyanthranilate + O2  (cytosol)

40168. MNXR155397_c
   Cinnavalinante + 2 H2O2 <-> 2 3-hydroxyanthranilate + 2 O2  (cytosol)

40169. MNXR165205_c
   anthranilate + a 5,6,7,8-tetrahydropteridine + O2 <-> 3-hydroxyanthranilate + a 4a-hydroxytetrahydropteridine  (cytosol)

40170. MNXR166758_c
   H(+) + quinolinate + H2O <-> 3-hydroxyanthranilate + O2  (cytosol)

40171. MNXR173933_c
   anthranilate + (6R)-5,6,7,8-tetrahydrobiopterin + O2 <-> L-erythro-7,8-dihydrobiopterin + 3-hydroxyanthranilate + H2O  (cytosol)

40172. MNXR163478_c
   (6R)-L-erythro-5,6,7,8-tetrahydrobiopterin + NADP(+) <-> H(+) + L-erythro-7,8-dihydrobiopterin + NADPH  (cytosol)

40173. MNXR177033_c
   H(+) + NADH + L-erythro-7,8-dihydrobiopterin <-> (6R)-5,6,7,8-tetrahydrobiopterin + NAD(+)  (cytosol)

40174. MNXR175636_c
   (4aS,6R)-4a-hydroxy-L-erythro-5,6,7,8-tetrahydrobiopterin + L-tyrosine <-> (6R)-5,6,7,8-tetrahydrobiopterin + O2 + L-phenylalanine  (cytosol)

40175. MNXR178035_c
   (4aS,6R)-4a-hydroxy-L-erythro-5,6,7,8-tetrahydrobiopterin + 5-hydroxy-L-tryptophan <-> (6R)-5,6,7,8-tetrahydrobiopterin + O2 + L-tryptophan  (cytosol)

40176. MNXR178038_c
   L-dopa + (4aS,6R)-4a-hydroxy-L-erythro-5,6,7,8-tetrahydrobiopterin <-> (6R)-5,6,7,8-tetrahydrobiopterin + O2 + L-tyrosine  (cytosol)

40177. MNXR151847_c
   Detyrosinated alpha-tubulin + ATP + L-tyrosine <-> ADP + alpha-Tubulin + phosphate  (cytosol)

40178. MNXR151848_c
   ATP + detyrosinated alpha-tubulin + L-tyrosine <-> ADP + tyrosinated alpha-tubulin + phosphate  (cytosol)

40179. MNXR151849_c
   Detyrosinated alpha-tubulin + ATP + L-tyrosine <-> ADP + alpha-Tubulin + phosphate  (cytosol)

40180. MNXR157886_c
   Gly-Tyr + H2O <-> glycine + L-tyrosine  (cytosol)

40181. MNXR154912_c
   4-Hydroxyphenylacetylglycine + CoA <-> glycine + 4 Hydroxyphenylacetyl CoA  (cytosol)

40182. MNXR155469_c
   Iminoglycine <-> glycine  (cytosol)

40183. MNXR155667_c
   Beta alanylL glycine + H2O <-> D-alanine + glycine  (cytosol)

40184. MNXR115457_c
   2 H(+) + D-alanine + N-acetyl-D-glucosaminyl-N-acetylmuramoyl-L-alanyl-D-glutamyl-6-carboxy-L-lysine <-> N-Acetyl-D-glucosaminyl-N-acetylmuramoyl-L-Ala-D-glutamyl-6-carboxy-L-lysyl-D-alanine + H2O  (cytosol)

40185. MNXR116679_c
   2 a peptidoglycan dimer (S. aureus) <-> D-alanine + a peptidoglycan with D,D cross-link (S. aureus)  (cytosol)

40186. MNXR116841_c
   2 a peptidoglycan dimer (meso-diaminopimelate containing) <-> D-alanine + a peptidoglycan with D,D cross-links (meso-diaminopimelate containing)  (cytosol)

40187. MNXR116876_c
   H(+) + 2 a peptidoglycan dimer (E. faeciums) <-> D-alanine + a peptidoglycan tetramer with a D,D cross-link (Enterococcus faecium)  (cytosol)

40188. MNXR119254_c
   D-alanine + GlcNAc-1,6-anhydro-MurNAc-tetrapeptide <-> GlcNAc-1,6-anhydro-MurNAc-pentapeptide + H2O  (cytosol)

40189. MNXR121331_c
   H(+) + D-alanine + ATP <-> diphosphate + D-alanyl-5'-AMP  (cytosol)

40190. MNXR121332_c
   a holo [D-alanyl carrier protein] + D-alanyl-5'-AMP <-> O-(S-D-alanylpantetheine-4'-phosphoryl)-L-serine residue + AMP  (cytosol)

40191. MNXR121334_c
   D-alanine + a holo [D-alanyl carrier protein] + ATP <-> diphosphate + O-(S-D-alanylpantetheine-4'-phosphoryl)-L-serine residue + AMP  (cytosol)

40192. MNXR164794_c
   a holo [D-alanyl carrier protein] + D-alanyl-3-O-methylprotoansatrienin <-> O-(S-D-alanylpantetheine-4'-phosphoryl)-L-serine residue + 3-O-methylprotoansatrienin  (cytosol)

40193. MNXR164805_c
   a holo [D-alanyl carrier protein] + de(cyclohexane-1-carbonyl)-thiazinotrienomycin E <-> O-(S-D-alanylpantetheine-4'-phosphoryl)-L-serine residue + de(cyclohexane-1-carbonyl-D-alanyl)-thiazinotrienomycin E  (cytosol)

40194. MNXR184000_c
   O-(S-D-alanylpantetheine-4'-phosphoryl)-L-serine residue + AMP <-> D-alanyl-5'-AMP + ACP  (cytosol)

40195. MNXR170433_c
   holo-[D-alanyl-carrier protein] + D-alanyl-5'-AMP <-> D-alanyl-[D-alanyl-carrier protein] + AMP  (cytosol)

40196. MNXR170432_c
   holo-[D-alanyl-carrier protein] + D-alanine + ATP <-> D-alanyl-[D-alanyl-carrier protein] + diphosphate + AMP  (cytosol)

40197. MNXR175254_c
   diphosphate + AMP + Long-Chain-Acyl-ACPs <-> ATP + a long-chain fatty acid + ACP  (cytosol)

40198. MNXR175434_c
   acetyl-CoA + malonyl-CoA + 2 NADPH <-> CO2 + 2 NADP(+) + a long-chain fatty acid + 2 CoA  (cytosol)

40199. MNXR151436_c
   H(+) + ADPribose 2'-phosphate + nicotinamide <-> NADP(+) + H2O  (cytosol)

40200. MNXR151569_c
   luteolin + 2 O2 + 2 NADPH <-> myricetin + 2 NADP(+)  (cytosol)

40201. MNXR151570_c
   2 H(+) + luteolin + 2 O2 + 2 NADPH <-> myricetin + 2 NADP(+) + 2 H2O  (cytosol)

40202. MNXR183331_c
   myricetin + NADP(+) + H2O <-> H(+) + quercetin + O2 + NADPH  (cytosol)

40203. MNXR165350_c
   quercetin + an oxidized flavin + formaldehyde + H2O <-> a reduced flavin + O2 + tamarixetin  (cytosol)

40204. MNXR164392_c
   a reduced flavin + O2 + dolabradiene <-> an oxidized flavin + 15,16-epoxydolabrene + H2O  (cytosol)

40205. MNXR164393_c
   a reduced flavin + O2 + 15,16-epoxydolabrene <-> an oxidized flavin + 3beta-hydroxy-15,16-epoxydolabrene + H2O  (cytosol)

40206. MNXR164396_c
   7-deoxyloganetate + 3 an oxidized flavin + 4 H2O <-> 3 a reduced flavin + cis-trans-nepetalactol + 3 O2  (cytosol)

40207. MNXR164397_c
   a reduced flavin + cis-trans-nepetalactol + O2 <-> an oxidized flavin + 7-deoxyloganetic alcohol + H2O  (cytosol)

40208. MNXR164398_c
   a reduced flavin + a flavanone + O2 <-> an oxidized flavin + a 2-hydroxyflavanone + H2O  (cytosol)

40209. MNXR164399_c
   a flavone + an oxidized flavin + 2 H2O <-> a reduced flavin + a flavanone + O2  (cytosol)

40210. MNXR164400_c
   3'-O-methyltricetin + an oxidized flavin + H2O <-> chrysoeriol + a reduced flavin + O2  (cytosol)

40211. MNXR186674_c
   3'-O-methyltricetin + Flavin + H2O <-> chrysoeriol + Reduced flavin + O2  (cytosol)

40212. MNXR186243_c
   Reduced flavin + O2 + carbon disulfide <-> Flavin + sulfinylidenemethanethione + H2O  (cytosol)

40213. MNXR186250_c
   (4S)-4-(5,5-dimethylcyclohex-1-en-1-yl)cyclohex-1-ene-1-carbaldehyde + Flavin + 2 H2O <-> [(4S)-4-(5,5-dimethylcyclohex-1-en-1-yl)-cyclohex-1-en-1-yl]methanol + Reduced flavin + O2  (cytosol)

40214. MNXR163723_c
   (4S)-4-(5,5-dimethylcyclohex-1-en-1-yl)cyclohex-1-ene-1-carbaldehyde + [Oxidized NADPH---hemoprotein reductase] + 2 H2O <-> [(4S)-4-(5,5-dimethylcyclohex-1-en-1-yl)-cyclohex-1-en-1-yl]methanol + [Reduced NADPH---hemoprotein reductase] + O2  (cytosol)

40215. MNXR176477_c
   [(4S)-4-(5,5-dimethylcyclohex-1-en-1-yl)-cyclohex-1-en-1-yl]methanol + NADP(+) + H2O <-> H(+) + (S)-beta-macrocarpene + O2 + NADPH  (cytosol)

40216. MNXR187222_c
   [(4S)-4-(5,5-dimethylcyclohex-1-en-1-yl)-cyclohex-1-en-1-yl]methanol + Flavin + H2O <-> (S)-beta-macrocarpene + Reduced flavin + O2  (cytosol)

40217. MNXR186277_c
   Reduced flavin + O2 + (4S)-limonene <-> Flavin + (4S)-perillyl alcohol + H2O  (cytosol)

40218. MNXR186281_c
   13-Desoxypaxilline + Reduced flavin + O2 <-> Paxilline + Flavin + H2O  (cytosol)

40219. MNXR186288_c
   24Z-ethylidene-cholest-5-en-3beta,22S-diol + Flavin + H2O <-> Reduced flavin + O2 + isofucosterol  (cytosol)

40220. MNXR186308_c
   beta-amyrin + Reduced flavin + O2 <-> Flavin + 11alpha-hydroxy-beta-amyrin + H2O  (cytosol)

40221. MNXR186315_c
   Reduced flavin + L-tetrahomomethionine + O2 <-> Flavin + N-hydroxy-L-tetrahomomethionine + H2O  (cytosol)

40222. MNXR186320_c
   CO2 + N-benzylformamide + 2 Flavin + 3 H2O <-> 2 Reduced flavin + 2 O2 + L-phenylalanine  (cytosol)

40223. MNXR186323_c
   Alcohols + Flavin + H2O <-> Reduced flavin + RH + O2  (cytosol)

40224. MNXR186329_c
   Reduced flavin + L-dihomomethionine + O2 <-> Flavin + N-hydroxy-L-dihomomethionine + H2O  (cytosol)

40225. MNXR186332_c
   (+)-5-epi-aristolochene + 2 Reduced flavin + 2 O2 <-> 2 Flavin + capsidiol + 2 H2O  (cytosol)

40226. MNXR186333_c
   (-)-8-Demethylmaritidine + Reduced flavin + O2 <-> Flavin + Vittatine + 2 H2O  (cytosol)

40227. MNXR186340_c
   7-methylthioheptanonitrile oxide + Flavin + H2O <-> (E)-7-(methylsulfanyl)heptanal oxime + Reduced flavin + O2  (cytosol)

40228. MNXR176034_c
   2 H(+) + 7-methylthioheptanonitrile oxide + NADPH <-> (E)-7-(methylsulfanyl)heptanal oxime + NADP(+) + H2O  (cytosol)

40229. MNXR186734_c
   CO2 + (E)-7-(methylsulfanyl)heptanal oxime + 2 Flavin + 3 H2O <-> 2 Reduced flavin + L-tetrahomomethionine + 2 O2  (cytosol)

40230. MNXR186341_c
   flavonoid + Reduced flavin + O2 <-> Flavin + H2O  (cytosol)

40231. MNXR186346_c
   Reduced flavin + O2 + (1'S)-averantin <-> Flavin + (1'S,5'R)-hydroxyaverantin + H2O  (cytosol)

40232. MNXR186373_c
   carnosate + 3 Flavin + 4 H2O <-> 3 Reduced flavin + 3 O2 + 11-hydroxyferruginol  (cytosol)

40233. MNXR186394_c
   (E)-1-(glutathion-S-yl)-N-hydroxy-omega-(methylsulfanyl)hexan-1-imine + Flavin + 2 H2O <-> (E)-6-(methylsulfanyl)hexanal oxime + glutathione + Reduced flavin + O2  (cytosol)

40234. MNXR176033_c
   2 H(+) + 6-methylthiohexanonitrile oxide + NADPH <-> (E)-6-(methylsulfanyl)hexanal oxime + NADP(+) + H2O  (cytosol)

40235. MNXR151661_c
   NADP(+) + Zeinoxanthin + H2O <-> Alpha-Carotene + O2 + NADPH  (cytosol)

40236. MNXR145419_c
   Alpha-Carotene <-> Delta-Carotene  (cytosol)

40237. MNXR145421_c
   Lycopene <-> Delta-Carotene  (cytosol)

40238. MNXR145423_c
   epsilon-carotene <-> Delta-Carotene  (cytosol)

40239. MNXR96720_c
   NADP(+) + Alpha-Cryptoxanthin + H2O <-> Alpha-Carotene + O2 + NADPH  (cytosol)

40240. MNXR151662_c
   H(+) + (6'R)-beta,epsilon-carotene + O2 + NADPH <-> NADP(+) + zeinoxanthin + H2O  (cytosol)

40241. MNXR151728_c
   precorrin-6A + NADPH <-> NADP(+) + Precorrin 6B  (cytosol)

40242. MNXR151729_c
   precorrin-6A + NADPH <-> NADP(+) + precorrin-6B  (cytosol)

40243. MNXR151752_c
   5,6,7,8-tetrahydrobiopterin + 2 NADP(+) <-> 2 H(+) + 6-pyruvoyl-5,6,7,8-tetrahydropterin + 2 NADPH  (cytosol)

40244. MNXR151753_c
   (6R)-L-erythro-5,6,7,8-tetrahydrobiopterin + 2 NADP(+) <-> 2 H(+) + 6-pyruvoyl-5,6,7,8-tetrahydropterin + 2 NADPH  (cytosol)

40245. MNXR163476_c
   H(+) + 6-pyruvoyl-5,6,7,8-tetrahydropterin + NADPH <-> NADP(+) + 6-(1'-Hydroxy-2'-oxopropyl)-tetrahydropterin  (cytosol)

40246. MNXR151768_c
   H(+) + L-xylulose + NADPH <-> NADP(+) + xylitol  (cytosol)

40247. MNXR151769_c
   NADP(+) + lutein + H2O <-> O2 + NADPH + Zeinoxanthin  (cytosol)

40248. MNXR151771_c
   5,6,7,8-tetrahydrobiopterin + NADP(+) <-> H(+) + (6R)-6-lactoyl-5,6,7,8-tetrahydropterin + NADPH  (cytosol)

40249. MNXR151772_c
   (6R)-L-erythro-5,6,7,8-tetrahydrobiopterin + NADP(+) <-> H(+) + (6R)-6-lactoyl-5,6,7,8-tetrahydropterin + NADPH  (cytosol)

40250. MNXR163475_c
   (6R)-6-lactoyl-5,6,7,8-tetrahydropterin <-> 6-(1'-Hydroxy-2'-oxopropyl)-tetrahydropterin  (cytosol)

40251. MNXR163477_c
   (6R)-L-erythro-5,6,7,8-tetrahydrobiopterin + NADP(+) <-> H(+) + NADPH + 6-(1'-Hydroxy-2'-oxopropyl)-tetrahydropterin  (cytosol)

40252. MNXR163479_c
   Sepiapterin <-> (6R)-6-lactoyl-5,6,7,8-tetrahydropterin  (cytosol)

40253. MNXR151908_c
   H(+) + isoflavone + O2 + NADPH <-> NADP(+) + 2'-Hydroxyisoflavone + H2O  (cytosol)

40254. MNXR151960_c
   H(+) + 24-methylenecholesterol + NADPH <-> NADP(+) + campesterol  (cytosol)

40255. MNXR151961_c
   H(+) + 24-methylenecholesterol + NADPH <-> NADP(+) + 24-epicampesterol  (cytosol)

40256. MNXR151962_c
   H(+) + 24-epicampesterol + O2 + NADPH <-> NADP(+) + brassicasterol + 2 H2O  (cytosol)

40257. MNXR151983_c
   H(+) + O2 + NADPH + (2R,3R)-dihydroquercetin <-> NADP(+) + (2R,3R)-dihydromyricetin + H2O  (cytosol)

40258. MNXR151991_c
   (2R,3R)-dihydrokaempferol + 2 O2 + 2 NADPH <-> 2 NADP(+) + (2R,3R)-dihydromyricetin  (cytosol)

40259. MNXR151992_c
   2 H(+) + (2R,3R)-dihydrokaempferol + 2 O2 + 2 NADPH <-> 2 NADP(+) + (2R,3R)-dihydromyricetin + 2 H2O  (cytosol)

40260. MNXR152247_c
   UDP-N-acetyl-alpha-D-muramate + O2 + NADPH <-> NADP(+) + UDP-N-glycolylmuramate + H2O  (cytosol)

40261. MNXR152295_c
   5,6,7,8-tetrahydrobiopterin + NADP(+) <-> H(+) + D-erythro-7,8-dihydrobiopterin + NADPH  (cytosol)

40262. MNXR172127_c
   biolumazine + NH4(+) <-> H(+) + D-erythro-7,8-dihydrobiopterin + H2O  (cytosol)

40263. MNXR152400_c
   H(+) + (S)-eriodictyol + O2 + NADPH <-> NADP(+) + (2S)-dihydrotricetin + H2O  (cytosol)

40264. MNXR152487_c
   H(+) + (-)-medicarpin + NADPH <-> NADP(+) + (+)-vestitol  (cytosol)

40265. MNXR152566_c
   2 NADP(+) + (2S)-dihydrotricetin <-> 2 O2 + (2S)-naringenin + 2 NADPH  (cytosol)

40266. MNXR152567_c
   2 H(+) + 2 O2 + (2S)-naringenin + 2 NADPH <-> 2 NADP(+) + (2S)-dihydrotricetin + 2 H2O  (cytosol)

40267. MNXR152653_c
   NADP(+) + (R)-3-Hydroxydecanoyl-[acyl-carrier protein] <-> 3-Oxodecanoyl-[acyl-carrier protein] + NADPH  (cytosol)

40268. MNXR94954_c
   CO2 + 3-Oxodecanoyl-[acyl-carrier protein] + sulfaniumyl group <-> carboxyacetyl-[acyl-carrier protein] + Octanoyl-ACP (n-C8:0ACP)  (cytosol)

40269. MNXR150767_c
   octanoyl-CoA + carboxyacetyl-[acyl-carrier protein] <-> CO2 + CoA + 3-Oxodecanoyl-[acp]  (cytosol)

40270. MNXR153753_c
   10-methyl-undecanoyl-ACP + carboxyacetyl-[acyl-carrier protein] <-> 12-methyl-3-oxo-tridecanoyl-ACP + CO2 + sulfaniumyl group  (cytosol)

40271. MNXR153770_c
   12-methyl-3-oxo-tridecanoyl-ACP + NADPH <-> 12-methyl-3-hydroxy-tridecanoyl-ACP + NADP(+)  (cytosol)

40272. MNXR153769_c
   12-methyl-3-hydroxy-tridecanoyl-ACP <-> 12-methyl-trans-tridec-2-enoyl-ACP + H2O  (cytosol)

40273. MNXR153782_c
   12-methyl-tridecanoyl-ACP + NADP(+) <-> 12-methyl-trans-tridec-2-enoyl-ACP + NADPH  (cytosol)

40274. MNXR152655_c
   NADP(+) + O-(S-3R-hydroxydecanoylpantetheine-4'-phosphoryl)-L-serine residue <-> O-(S-3-oxodecanoylpantetheine-4'-phosphoryl)-L-serine residue + NADPH  (cytosol)

40275. MNXR150768_c
   octanoyl-CoA + a malonyl-[acp] <-> CO2 + CoA + O-(S-3-oxodecanoylpantetheine-4'-phosphoryl)-L-serine residue  (cytosol)

40276. MNXR165342_c
   O-(S-3-oxodecanoylpantetheine-4'-phosphoryl)-L-serine residue + dihydroxyacetone phosphate <-> a soluble [acyl-carrier protein] + 2-oxo-3-(phosphooxy)propyl 3-oxodecanoate  (cytosol)

40277. MNXR144119_c
   a cis-vaccenoyl-[acp] + H2O <-> (11Z)-octadecenoate + a soluble [acyl-carrier protein]  (cytosol)

40278. MNXR177497_c
   a cis-vaccenoyl-[acp] + H2O <-> (11Z)-octadecenoate + ACP  (cytosol)

40279. MNXR194392_c
   H(+) + CoA + (11Z)-octadecenoate <-> (11Z)-octadecenoyl-CoA + H2O  (cytosol)

40280. MNXR157366_c
   13 H(+) + 5 NADH + octanoyl-CoA + 5 acetyl-CoA + 4 FADH2 <-> 4 FAD + 5 CoA + (11Z)-octadecenoyl-CoA + 5 NAD(+) + 5 H2O  (cytosol)

40281. MNXR157367_c
   3 H(+) + NADH + acetyl-CoA + FADH2 + (9Z)-hexadecenoyl-CoA <-> FAD + CoA + (11Z)-octadecenoyl-CoA + NAD(+) + H2O  (cytosol)

40282. MNXR167338_c
   1-(9Z)-octadecenoyl-2-(11Z)-octadecenoyl-sn-glycero-3-phosphate + CoA <-> (11Z)-octadecenoyl-CoA + 1-(9Z-octadecenoyl)-sn-glycero-3-phosphate  (cytosol)

40283. MNXR167681_c
   3-oxo-(13Z)-eicosenoyl-CoA + CO2 + CoA <-> H(+) + malonyl-CoA + (11Z)-octadecenoyl-CoA  (cytosol)

40284. MNXR152742_c
   acetyl-CoA + Carboxybiotin-carboxyl-carrier protein <-> malonyl-CoA + Holo-[carboxylase]  (cytosol)

40285. MNXR153986_c
   3-oxo-docosanoyl-CoA + CO2 + CoA <-> eicosanoyl-CoA + malonyl-CoA  (cytosol)

40286. MNXR154358_c
   (2E)-eicosenoyl-CoA + FADH2 <-> eicosanoyl-CoA + FAD  (cytosol)

40287. MNXR156040_c
   (2E)-eicosenoyl-CoA + NADPH <-> eicosanoyl-CoA + NADP(+)  (cytosol)

40288. MNXR157396_c
   H(+) + NADH + eicosanoyl-CoA + acetyl-CoA + H2O2 <-> docosanoyl-CoA + CoA + O2 + NAD(+) + H2O  (cytosol)

40289. MNXR158576_c
   (R)-carnitine + docosanoyl-CoA <-> O-behenoylcarnitine + CoA  (cytosol)

40290. MNXR158614_c
   3-oxotetracosanoyl-CoA + CoA <-> acetyl-CoA + docosanoyl-CoA  (cytosol)

40291. MNXR150773_c
   Fumigaclavine A + CoA <-> Fumigaclavine B + acetyl-CoA  (cytosol)

40292. MNXR163645_c
   festuclavine <-> Fumigaclavine B  (cytosol)

40293. MNXR152848_c
   acetyl-CoA + a soluble [acyl-carrier protein] <-> CoA + an acetyl-[acp]  (cytosol)

40294. MNXR164480_c
   an acetyl-[acp] + (5S,6S,7R,8R,10E,12R,13S)-5,6,7,13-tetrahydroxy-8,12-dimethyl-3-oxotetradec-10-enoyl-[acp] + H2O <-> a soluble [acyl-carrier protein] + (5S,6S,7R,8R,10E,12R,13S)-3-(carboxymethyl)-3,5,6,7,13-pentahydroxy-8,12-dimethyltetradec-10-enoyl-[acp]  (cytosol)

40295. MNXR164006_c
   a soluble [acyl-carrier protein] + 2-oxo-3-(phosphooxy)propyl 8-methyl-3-oxononanoate <-> an 8-methyl-3-oxononanoyl-[acp] + dihydroxyacetone phosphate  (cytosol)

40296. MNXR186083_c
   ACP + 2-oxo-3-(phosphooxy)propyl 8-methyl-3-oxononanoate <-> an 8-methyl-3-oxononanoyl-[acp] + dihydroxyacetone phosphate  (cytosol)

40297. MNXR153523_c
   2 H(+) + glycolaldehyde + dihydroxyacetone phosphate <-> L-Xylulose 1-phosphate  (cytosol)

40298. MNXR151800_c
   H(+) + ATP + Lyxulose <-> ADP + L-Xylulose 1-phosphate  (cytosol)

40299. MNXR153524_c
   2 H(+) + glycolaldehyde + dihydroxyacetone phosphate <-> L-xylulose 1-phosphate  (cytosol)

40300. MNXR151801_c
   H(+) + ATP + L-xylulose <-> ADP + L-xylulose 1-phosphate  (cytosol)

40301. MNXR181028_c
   UTP + L-xylulose 1-phosphate <-> H(+) + diphosphate + UDP-D-xylulose  (cytosol)

40302. MNXR153527_c
   L-fuculose 1-phosphate <-> (S)-lactaldehyde + dihydroxyacetone phosphate  (cytosol)

40303. MNXR153529_c
   alpha-L-fucose 1-phosphate <-> 2 H(+) + (S)-lactaldehyde + dihydroxyacetone phosphate  (cytosol)

40304. MNXR159213_c
   2-dehydro-3-deoxy-L-rhamnonate <-> pyruvate + (S)-lactaldehyde  (cytosol)

40305. MNXR159514_c
   L-alanine + CO2 + phosphate + 5-(2-hydroxyethyl)-4-methylthiazole + H2O <-> pyruvate + glycine + L-cysteine + glyceraldehyde 3-phosphate  (cytosol)

40306. MNXR159700_c
   (R)-2-Methylmalate + CoA <-> acetyl-CoA + pyruvate + H2O  (cytosol)

40307. MNXR153276_c
   acetyl-CoA + carnitine <-> O-acetyl-(R)-carnitine + CoA  (cytosol)

40308. MNXR173294_c
   acetyl-CoA + (S)-carnitine <-> O-acetyl-(R)-carnitine + CoA  (cytosol)

40309. MNXR190198_c
   acetyl-CoA + (R)-carnitine <-> O-acetyl-(R)-carnitine + CoA  (cytosol)

40310. MNXR153510_c
   hexadecanoate + 7 FAD + ATP + 8 CoA + 7 NAD(+) + 7 H2O <-> 7 NADH + diphosphate + 8 acetyl-CoA + 7 FADH2 + AMP  (cytosol)

40311. MNXR153672_c
   acetyl-CoA + alpha-D-glucosamine 1-phosphate <-> H(+) + CoA + N-acetyl-D-mannosamine 1-phosphate  (cytosol)

40312. MNXR152753_c
   N-acetyl-D-glucosamine + phosphate <-> N-acetyl-D-mannosamine 1-phosphate + H2O  (cytosol)

40313. MNXR179154_c
   alpha-D-glucosamine 6-phosphate <-> N-acetyl-D-mannosamine 1-phosphate  (cytosol)

40314. MNXR181030_c
   diphosphate + UDP-N-acetyl-alpha-D-mannosamine <-> H(+) + UTP + N-acetyl-D-mannosamine 1-phosphate  (cytosol)

40315. MNXR165615_c
   [protein-PII]-L-tyrosine + UTP <-> [protein-PII]-uridylyl-L-tyrosine + diphosphate  (cytosol)

40316. MNXR169247_c
   [protein-PII]-L-tyrosine + UMP <-> [protein-PII]-uridylyl-L-tyrosine + H2O  (cytosol)

40317. MNXR165688_c
   RNA(n) + UTP <-> RNA(n)-3'-uridine ribonucleotide + diphosphate  (cytosol)

40318. MNXR171507_c
   UTP + ATP <-> 2 diphosphate + 3',3'-cUAMP  (cytosol)

40319. MNXR171513_c
   2 UTP <-> 2 diphosphate + c-di-UMP  (cytosol)

40320. MNXR171514_c
   UTP + CTP <-> 2 diphosphate + cyclic CMP-UMP  (cytosol)

40321. MNXR171983_c
   (2E,6E,10E)-geranylgeraniol + UTP <-> H(+) + UDP + (2E,6E,10E)-geranylgeranyl phosphate  (cytosol)

40322. MNXR117490_c
   (2E,6E,10E)-geranylgeraniol + ATP <-> H(+) + ADP + (2E,6E,10E)-geranylgeranyl phosphate  (cytosol)

40323. MNXR171982_c
   (2E,6E,10E)-geranylgeraniol + GTP <-> H(+) + GDP + (2E,6E,10E)-geranylgeranyl phosphate  (cytosol)

40324. MNXR195244_c
   H(+) + (2E,6E,10E)-geranylgeranyl phosphate + phosphate <-> (2E,6E,10E)-geranylgeranyl diphosphate + H2O  (cytosol)

40325. MNXR152583_c
   diphosphate + sn-3-O-(geranylgeranyl)glycerol 1-phosphate <-> sn-Glyceryl phosphate + (2E,6E,10E)-geranylgeranyl diphosphate  (cytosol)

40326. MNXR153192_c
   diphosphate + geranylgeranyl chlorophyll a <-> (2E,6E,10E)-geranylgeranyl diphosphate + chlorophyllide a  (cytosol)

40327. MNXR153322_c
   diphosphate + Digeranylgeranylglyceryl phosphate <-> (2E,6E,10E)-geranylgeranyl diphosphate + sn-3-O-(geranylgeranyl)glycerol 1-phosphate  (cytosol)

40328. MNXR153323_c
   diphosphate + Digeranylgeranylglyceryl phosphate <-> (2E,6E,10E)-geranylgeranyl diphosphate + (S)-3-O-geranylgeranylglyceryl phosphate  (cytosol)

40329. MNXR153608_c
   (2E,6E)-farnesyl diphosphate + isopentenyl diphosphate <-> diphosphate + (2E,6E,10E)-geranylgeranyl diphosphate  (cytosol)

40330. MNXR162911_c
   Tuberculosinyl diphosphate <-> (2E,6E,10E)-geranylgeranyl diphosphate  (cytosol)

40331. MNXR163509_c
   (2E,6E,10E)-geranylgeranyl diphosphate + H2O <-> peregrinol diphosphate  (cytosol)

40332. MNXR171771_c
   diphosphate + viteagnusin D <-> peregrinol diphosphate + H2O  (cytosol)

40333. MNXR171772_c
   diphosphate + labd-13(16),14-diene-9-ol <-> peregrinol diphosphate  (cytosol)

40334. MNXR192452_c
   diphosphate + (13R)-9,13-epoxylabd-14-ene <-> peregrinol diphosphate  (cytosol)

40335. MNXR192453_c
   diphosphate + (13R)-9,13-epoxylabd-14-ene <-> peregrinol diphosphate  (cytosol)

40336. MNXR164538_c
   2 diphosphate + a geranylgeranylated protein that ends with a XXCC sequence <-> 2 (2E,6E,10E)-geranylgeranyl diphosphate + a protein that ends with an XXCC sequence  (cytosol)

40337. MNXR164539_c
   2 diphosphate + a geranylgeranylated protein that ends with a XCXC sequence <-> 2 (2E,6E,10E)-geranylgeranyl diphosphate + a protein that ends with an XCXC sequence  (cytosol)

40338. MNXR164540_c
   2 diphosphate + a geranylgeranylated protein that ends with a CCXX sequence <-> 2 (2E,6E,10E)-geranylgeranyl diphosphate + a protein that ends with an CCXX sequence  (cytosol)

40339. MNXR165797_c
   diphosphate + (3E,7E)-dolabella-3,7-dien-18-ol <-> (2E,6E,10E)-geranylgeranyl diphosphate + H2O  (cytosol)

40340. MNXR167094_c
   (2E,6E,10E)-geranylgeranyl diphosphate <-> mutildienyl diphosphate  (cytosol)

40341. MNXR171007_c
   diphosphate + premutilin <-> mutildienyl diphosphate + H2O  (cytosol)

40342. MNXR169348_c
   diphosphate + geranylgeranyl-bacteriochlorophyllide a <-> H(+) + bacteriochlorophyllide a + (2E,6E,10E)-geranylgeranyl diphosphate  (cytosol)

40343. MNXR166042_c
   H(+) + NADH + bacteriochlorophyllide a <-> 3-deacetyl-3-(1-hydroxyethyl)bacteriochlorophyllide a + NAD(+)  (cytosol)

40344. MNXR169278_c
   3-deacetyl-3-vinylbacteriochlorophyllide a + H2O <-> 3-deacetyl-3-(1-hydroxyethyl)bacteriochlorophyllide a  (cytosol)

40345. MNXR151270_c
   H(+) + NADH + 7-oxolithocholate <-> chenodeoxycholate + NAD(+)  (cytosol)

40346. MNXR153909_c
   3-Dehydrochenodeoxychollyc acid + NADP(+) + 2 H2O <-> chenodeoxycholate + O2 + NADPH  (cytosol)

40347. MNXR154134_c
   H(+) + chenodeoxycholate + O2 + NADPH <-> NADP(+) + 7-Ketolithocholate + 2 H2O  (cytosol)

40348. MNXR152660_c
   NADP(+) + (3R)-3-Hydroxytetradecanoyl-[acyl-carrier protein] <-> 3-Oxotetradecanoyl-[acyl-carrier protein] + NADPH  (cytosol)

40349. MNXR152661_c
   NADP(+) + (3R)-3-Hydroxytetradecanoyl-[acyl-carrier protein] <-> 3-Oxotetradecanoyl-[acp] + NADPH  (cytosol)

40350. MNXR192803_c
   dodecanoyl-CoA + carboxyacetyl-[acyl-carrier protein] <-> CO2 + CoA + 3-Oxotetradecanoyl-[acp]  (cytosol)

40351. MNXR152662_c
   NADP(+) + O-(S-3R-hydroxytetradecanoylpantetheine-4'-phosphoryl)-L-serine residue <-> O-(S-3-oxotetradecanoylpantetheine-4'-phosphoryl)-L-serine residue + NADPH  (cytosol)

40352. MNXR152665_c
   NADP(+) + (3R)-3-Hydroxypalmitoyl-[acyl-carrier protein] <-> 3-oxopalmitoyl-[acyl-carrier protein] + NADPH  (cytosol)

40353. MNXR152667_c
   3-Oxooctadecanoyl-[acyl-carrier protein] + NADPH <-> NADP(+) + (R)-3-Hydroxyoctadecanoyl-[acyl-carrier protein]  (cytosol)

40354. MNXR152668_c
   3-Oxooctadecanoyl-[acyl-carrier protein] + NADPH <-> NADP(+) + R-3-Hydroxyoctadecanoyl-acyl-carrierprotein-  (cytosol)

40355. MNXR152677_c
   NADP(+) + (R)-3-Hydroxyoctanoyl-[acyl-carrier protein] <-> 3-Oxooctanoyl-[acyl-carrier protein] + NADPH  (cytosol)

40356. MNXR94964_c
   CO2 + 3-Oxooctanoyl-[acyl-carrier protein] + sulfaniumyl group <-> Hexanoyl-[acp] + carboxyacetyl-[acyl-carrier protein]  (cytosol)

40357. MNXR159562_c
   3-oxooctanoyl-acp + CO2 + sulfaniumyl group <-> Hexanoyl-[acp] + carboxyacetyl-[acyl-carrier protein]  (cytosol)

40358. MNXR97865_c
   NADH + Trans-Hex-2-enoyl-[acyl-carrier protein] <-> Hexanoyl-[acp] + NAD(+)  (cytosol)

40359. MNXR97866_c
   NADP(+) + Hexanoyl-[acp] <-> Trans-Hex-2-enoyl-[acyl-carrier protein] + NADPH  (cytosol)

40360. MNXR151306_c
   H(+) + NADH + dipicolinate + H2O <-> (2S,4S)-4-hydroxy-2,3,4,5-tetrahydrodipicolinate + NAD(+)  (cytosol)

40361. MNXR151417_c
   H(+) + NADH + 17alpha-hydroxyprogesterone <-> (20S)-17,20-dihydroxypregn-4-en-3-one + NAD(+)  (cytosol)

40362. MNXR151467_c
   H(+) + NADH + 3-phenylpyruvate <-> (R)-3-phenyllactate + NAD(+)  (cytosol)

40363. MNXR144340_c
   N-benzoylglycine + (R)-3-phenyllactate <-> Phenyl-lactyl benzoylaminoacetate + H2O  (cytosol)

40364. MNXR144481_c
   D-alanine + ATP + (R)-3-phenyllactate <-> D-Alanyl-D-phenyllactate + ADP + phosphate  (cytosol)

40365. MNXR175840_c
   a reduced unknown two electron carrier + 3-phenylpyruvate <-> (R)-3-phenyllactate + Acceptor  (cytosol)

40366. MNXR163400_c
   Ni-sirohydrochlorin a,c-diamide + 3 Reduced acceptor + ATP + H2O <-> ADP + 15,17(3)-seco-F430-17(3)-acid + 3 Acceptor + phosphate  (cytosol)

40367. MNXR122125_c
   ATP + 15,17(3)-seco-F430-17(3)-acid <-> ADP + coenzyme F430 + phosphate  (cytosol)

40368. MNXR136364_c
   15,17-seco-F430-17-acid <-> coenzyme F430 + H2O  (cytosol)

40369. MNXR177065_c
   H(+) + 15,17(3)-seco-F430-17(3)-acid <-> coenzyme F430 + H2O  (cytosol)

40370. MNXR177064_c
   15,17(3)-seco-F430-17(3)-acid <-> tetrahydrocorphinate  (cytosol)

40371. MNXR177063_c
   Ni-sirohydrochlorin a,c-diamide + a reduced unknown two electron carrier <-> Acceptor + tetrahydrocorphinate  (cytosol)

40372. MNXR163496_c
   Reduced acceptor + (3R)-1,2-didehydro-3-hydroxy-2,3-dihydrotabersonine <-> (3R)-3-Hydroxy-2,3-dihydrotabersonine + Acceptor  (cytosol)

40373. MNXR186724_c
   a reduced unknown two electron carrier + (3R)-1,2-didehydro-3-hydroxy-2,3-dihydrotabersonine <-> (3R)-3-Hydroxy-2,3-dihydrotabersonine + Acceptor  (cytosol)

40374. MNXR163512_c
   2-sulfenohercynine + Reduced acceptor <-> ergothioneine + Acceptor + H2O  (cytosol)

40375. MNXR151850_c
   trimethylamine + Thiourocanic acid <-> ergothioneine  (cytosol)

40376. MNXR151852_c
   hercynine <-> ergothioneine  (cytosol)

40377. MNXR192961_c
   2 H(+) + GDP + ergothioneyl-D-alpha-D-lincosamide <-> GDP-D-alpha-D-lincosamide + ergothioneine  (cytosol)

40378. MNXR192962_c
   GDP-D-erythro-alpha-D-gluco-octose <-> GDP-D-alpha-D-lincosamide  (cytosol)

40379. MNXR192963_c
   H(+) + ergothioneyl-N-demethyllincomycin + mycothiol <-> 1-(mycothiol-S-yl)-N-demethyllincomycin + ergothioneine  (cytosol)

40380. MNXR192964_c
   1-(mycothiol-S-yl)-N-demethyllincomycin + H2O <-> N-demethyllincomycin mercapturate + 1D-myo-inositol 2-amino-2-deoxy-alpha-D-glucopyranoside  (cytosol)

40381. MNXR192967_c
   N-demethyllincomycin mercapturate + H2O <-> N-demethyllincomycin-S-cysteine conjugate + acetate  (cytosol)

40382. MNXR191876_c
   (S)-S-adenosyl-L-methionine + N-demethyllincomycin-S-cysteine conjugate <-> H(+) + S-adenosyl-L-homocysteine + lincomycin-S-cysteine conjugate  (cytosol)

40383. MNXR187522_c
   (S)-S-adenosyl-L-methionine + a guanine1207 in 16S rRNA <-> S-adenosyl-L-homocysteine  (cytosol)

40384. MNXR187850_c
   (S)-S-adenosyl-L-methionine + adenine1408 in 16S rRNA <-> S-adenosyl-L-homocysteine + tRNAs-Containing-N6-Methyladenine  (cytosol)

40385. MNXR187868_c
   (S)-S-adenosyl-L-methionine + Phthiotriols <-> S-adenosyl-L-homocysteine + Phthiocerols  (cytosol)

40386. MNXR187873_c
   (S)-S-adenosyl-L-methionine + 4-amino-5-hydroxy-3-all-trans-hexaprenylbenzoate <-> H(+) + S-adenosyl-L-homocysteine + 3-all trans-hexaprenyl-4-amino-5-methoxybenzoate  (cytosol)

40387. MNXR188067_c
   (S)-S-adenosyl-L-methionine + NN-Dimethyl-Ornithine-Lipid <-> S-adenosyl-L-homocysteine + NNN-Trimethyl-Ornithine-Lipid  (cytosol)

40388. MNXR188080_c
   (S)-S-adenosyl-L-methionine + 2dmmq7 <-> S-adenosyl-L-homocysteine + menaquinone-8  (cytosol)

40389. MNXR188155_c
   (S)-S-adenosyl-L-methionine + glycine <-> H(+) + S-adenosyl-L-homocysteine + sarcosine  (cytosol)

40390. MNXR188196_c
   (S)-S-adenosyl-L-methionine + Didemethylated 7,8-dihydromethanopterin <-> S-adenosyl-L-homocysteine + Monomethylated 7,8-dihydromethanoterin  (cytosol)

40391. MNXR188198_c
   (S)-S-adenosyl-L-methionine + Monomethylated 7,8-dihydromethanoterin <-> S-adenosyl-L-homocysteine + 7,8-dihydromethanopterin  (cytosol)

40392. MNXR188219_c
   (S)-S-adenosyl-L-methionine + L-homocysteine <-> H(+) + S-adenosyl-L-homocysteine + L-methionine  (cytosol)

40393. MNXR188449_c
   (S)-S-adenosyl-L-methionine + 2-methyl-6-phytyl-1,4-benzene-1,4-diol <-> H(+) + S-adenosyl-L-homocysteine + 2,3-dimethyl-6-phytylbenzene-1,4-diol  (cytosol)

40394. MNXR188463_c
   (S)-S-adenosyl-L-methionine + Alpha meroacid ACP <-> S-adenosyl-L-homocysteine + Cyclopropanated alpha meroacid ACP (1 cyclopropane ring)  (cytosol)

40395. MNXR188465_c
   (S)-S-adenosyl-L-methionine + Methoxy meroacid ACP <-> S-adenosyl-L-homocysteine + Cyclopropanated methoxy-meroacid ACP (1 cyclopropane ring)  (cytosol)

40396. MNXR188467_c
   (S)-S-adenosyl-L-methionine + Keto meroacid ACP <-> S-adenosyl-L-homocysteine + Cyclopropanated keto-meroacid ACP (1 cyclopropane ring)  (cytosol)

40397. MNXR188469_c
   (S)-S-adenosyl-L-methionine + Methyl hydroxy methoxy meroacid ACP <-> S-adenosyl-L-homocysteine + Cyclopropanated methyl hydroxy methoxy meroacid ACP (1 cyclopropane ring)  (cytosol)